Lysine metabolism in an organism or community that the file does not name
Subsystem of BbovisT2Bo (maureencarey/paradigm), a genome-scale metabolic model of an organism or community that the file does not name. It holds 3 reactions and 3 genes.
The model file names no subsystems; reactions are grouped by the subsystem or pathway that their identifiers have in BiGG, VMH, KEGG or MetaCyc, so a group may be only a fragment of its pathway.

1. Glutaryl-CoA synthetase (GLCOAS), EC 6.2.1.6
   ATP + CoA + Glutarate → ADP + Glutaryl-CoA mitochondria + Phosphate  (cytoplasm)
   Genes: BBOV_III007780-t26_1-p1
   Rhea 14172, 14169; KEGG R02402; MetaNetX MNXR100212

2. OXOADLR (OXOADLRc), EC 1.2.4.2
   2 Oxoadipate + H+ + Lipoamide → S-Glutaryldihydrolipoamide + CO2  (cytoplasm)
   Genes: BBOV_IV004840-t26_1-p1
   MetaNetX MNXR102246

3. GLCOASYNT (GLCOASYNTc), EC 2.3.1.61
   S-Glutaryldihydrolipoamide + CoA → Dihydrolipoamide + Glutaryl-CoA mitochondria  (cytoplasm)
   Genes: BBOV_I002070-t26_1-p1
   MetaNetX MNXR100213